De Novo Triacylglycerol Biosynthesis TG(24:1(15Z)/20:3(8Z,11Z,14Z)/22:4(7Z,10Z,13Z,16Z)) (SMP0037122, PW038025)

Organism: Homo sapiens
Category: Metabolic

Summary:
A triglyceride (TG, triacylglycerol, TAG, or triacylglyceride) is an ester derived from glycerol and three fatty acids. Triglycerides are the main constituents of body fat in humans and other animals, as well as vegetable fat. They are also present in the blood to enable the bidirectional transference of adipose fat and blood glucose from the liver, and are a major component of human skin oils. (Wikipedia) De novo biosynthesis of triglycerides is also known as the phosphatidic acid pathway, and it is mainly associated with the liver and adipose tissue. All membrane-localized enzymes are coloured dark green in the image. First, dihydroxyacetone phosphate (or glycerone phosphate) from glycolysis is used by the cytosolic enzyme glycerol-3-phosphate dehydrogenase [NAD(+)] to synthesize sn-glycerol 3-phosphate. Second, the mitochondrial outer membrane enzyme glycerol-3-phosphate acyltransferase esterifies an acyl-group to the sn-1 position of sn-glycerol 3-phosphate to form 1-acyl-sn-glycerol 3-phosphate (lysophosphatidic acid or LPA). The next three steps are localized to the endoplasmic reticulum membrane. The enzyme 1-acyl-sn-glycerol-3-phosphate acyltransferase converts LPA into phosphatidic acid (1,2-diacyl-sn-glycerol 3-phosphate) by esterifying an acyl-group to the sn-2 position of the glycerol backbone. Next, magnesium-dependent phosphatidate phosphatase catalyzes the conversion of phosphatidic acid into diacylglycerol. Last, the enzyme diacylglycerol O-acyltransferase synthesizes triacylglycerol from diacylglycerol and a fatty acyl-CoA.

Proteins:
Glycerol-3-phosphate acyltransferase 1, mitochondrial (GPAM, Q9HCL2); Glycerol-3-phosphate dehydrogenase [NAD(+)], cytoplasmic (GPD1, P21695); 1-acyl-sn-glycerol-3-phosphate acyltransferase alpha (AGPAT1, Q99943); Diacylglycerol O-acyltransferase 1 (DGAT1, O75907); Phosphatidate phosphatase LPIN1 (LPIN1, Q14693)

Metabolites:
Adrenoyl-CoA; Coenzyme A; DG(24:1(15Z)/20:3(8Z,11Z,14Z)/0:0); Dihomo-gamma-Linolenoyl-CoA; Dihydroxyacetone phosphate; Glycerol 3-phosphate; Hydrogen Ion; LPA(24:1(15Z)/0:0); NAD; NADH; Nervonoyl-CoA; PA(24:1(15Z)/20:3(8Z,11Z,14Z)); Phosphate; TG(24:1(15Z)/20:3(8Z,11Z,14Z)/22:4(7Z,10Z,13Z,16Z)); Water

Steps:
1. NADH + Dihydroxyacetone phosphate + Hydrogen Ion => NAD + Glycerol 3-phosphate; catalyst: Glycerol-3-phosphate dehydrogenase [NAD(+)], cytoplasmic (GPD1)
2. Nervonoyl-CoA + Glycerol 3-phosphate => Coenzyme A + LPA(24:1(15Z)/0:0); catalyst: Glycerol-3-phosphate acyltransferase 1, mitochondrial (GPAM)
3. Dihomo-gamma-Linolenoyl-CoA + LPA(24:1(15Z)/0:0) => Coenzyme A + PA(24:1(15Z)/20:3(8Z,11Z,14Z)); catalyst: 1-acyl-sn-glycerol-3-phosphate acyltransferase alpha (AGPAT1)
4. PA(24:1(15Z)/20:3(8Z,11Z,14Z)) + Water => DG(24:1(15Z)/20:3(8Z,11Z,14Z)/0:0) + Phosphate; catalyst: Phosphatidate phosphatase LPIN1 (LPIN1)
5. DG(24:1(15Z)/20:3(8Z,11Z,14Z)/0:0) + Adrenoyl-CoA => Coenzyme A + TG(24:1(15Z)/20:3(8Z,11Z,14Z)/22:4(7Z,10Z,13Z,16Z)); catalyst: Diacylglycerol O-acyltransferase 1 (DGAT1)

Linked pathways:
Glycolysis via Dihydroxyacetone phosphate

References:
PMID 18238778, PMID 21873652, PMID 16214399, PMID 8944226, PMID 24549054, PMID 7772607, PMID 14702039, PMID 17974005